Glycosphingolipid biosynthesis-ganglio series in Homo sapiens
Subsystem of blankName (saracardoso/Metabolic_Models), a genome-scale metabolic model of Homo sapiens. It holds 32 reactions and 24 genes.

1. MAR00815, EC 2.4.1.92
   LacCer pool + UDP-N-acetyl-D-galactosamine => GA2 + H+ + UDP  (cytosol)
   Genes: B4GALNT1
   KEGG R05938; MetaNetX MNXR108205

2. MAR00816, EC 2.4.1.62
   GA2 + UDP-galactose => GA1 + H+ + UDP  (cytosol)
   Genes: B3GALT4
   KEGG R05956; MetaNetX MNXR109323

3. MAR00817, EC 2.4.99.4
   CMP-N-acetylneuraminate + GA1 => CMP + GM1b + H+  (cytosol)
   Genes: ST3GAL1 or ST3GAL4 or ST3GAL2
   KEGG R05957; MetaNetX MNXR109963 Closed in the default model.

4. MAR00822, EC 2.4.99.-
   CMP-N-acetylneuraminate + GM1b => CMP + GD1c + H+  (cytosol)
   Genes: ST8SIA5
   KEGG R05958; MetaNetX MNXR104587 Closed in the default model.

5. MAR00823, EC 2.4.99.-, 2.4.99.7
   CMP-N-acetylneuraminate + GM1b => CMP + GD1a + H+  (cytosol)
   Genes: ST6GALNAC5 or ST6GALNAC4 or ST6GALNAC6 or ST6GALNAC3
   KEGG R05959; MetaNetX MNXR109964 Closed in the default model.

6. MAR00838, EC 3.2.1.18
   GD1a + H2O => GM1 + N-acetylneuraminate  (cytosol)
   Genes: NEU2 or NEU3 or NEU4 or NEU1
   KEGG R06253; MetaNetX MNXR109025 Closed in the default model.

7. MAR00830, EC 3.2.1.23
   GM1 + H2O => galactose + GM2  (cytosol)
   Genes: LCT and GLB1L and GLB1 and TMPPE
   KEGG R06010; MetaNetX MNXR109012, MNXR124157

8. MAR00828, EC 3.2.1.52
   GM2 + H2O => GM3 + N-acetylgalactosamine  (cytosol)
   Genes: HEXB or HEXD or HEXA
   KEGG R06004; MetaNetX MNXR108983

9. MAR00825, EC 3.2.1.18
   GM3 + H2O => LacCer pool + N-acetylneuraminate  (cytosol)
   Genes: NEU2 or NEU3 or NEU4 or NEU1
   KEGG R05999; MetaNetX MNXR108206 Closed in the default model.

10. MAR00824, EC 2.4.99.9
   CMP-N-acetylneuraminate + LacCer pool => CMP + GM3 + H+  (cytosol)
   Genes: ST3GAL5
   KEGG R05937; MetaNetX MNXR108203

11. MAR00827, EC 2.4.1.92
   GM3 + UDP-N-acetyl-D-galactosamine => GM2 + H+ + UDP  (cytosol)
   Genes: B4GALNT1
   KEGG R05939; MetaNetX MNXR108982

12. MAR00829, EC 2.4.1.62
   GM2 + UDP-galactose => GM1 + H+ + UDP  (cytosol)
   Genes: B3GALT4
   KEGG R05941; MetaNetX MNXR109010

13. MAR00837, EC 2.4.99.4
   CMP-N-acetylneuraminate + GM1 => CMP + GD1a + H+  (cytosol)
   Genes: ST3GAL1 or ST3GAL4 or ST3GAL2
   KEGG R05942; MetaNetX MNXR109023

14. MAR00839, EC 2.4.99.-
   CMP-N-acetylneuraminate + GD1a => CMP + GT1a + H+  (cytosol)
   Genes: ST8SIA5
   KEGG R05943; MetaNetX MNXR109029 Closed in the default model.

15. MAR00854, EC 2.4.99.8
   CMP-N-acetylneuraminate + GT1a => CMP + GQ1b + H+  (cytosol)
   Genes: ST8SIA1
   KEGG R05995; MetaNetX MNXR109325

16. MAR00847, EC 3.2.1.18
   GQ1b + H2O => GT1b + N-acetylneuraminate  (cytosol)
   Genes: NEU2 or NEU3 or NEU4 or NEU1
   KEGG R05996; MetaNetX MNXR109327 Closed in the default model.

17. MAR00845, EC 3.2.1.18
   GT1b + H2O => GD1b + N-acetylneuraminate  (cytosol)
   Genes: NEU2 or NEU3 or NEU4 or NEU1
   KEGG R05998; MetaNetX MNXR109328 Closed in the default model.

18. MAR00844, EC 2.4.99.4
   CMP-N-acetylneuraminate + GD1b => CMP + GT1b + H+  (cytosol)
   Genes: ST3GAL1 or ST3GAL4 or ST3GAL2
   KEGG R05949; MetaNetX MNXR104548 Closed in the default model.

19. MAR00846, EC 2.4.99.-
   CMP-N-acetylneuraminate + GT1b => CMP + GQ1b + H+  (cytosol)
   Genes: ST8SIA5
   KEGG R05950; MetaNetX MNXR109326 Closed in the default model.

20. MAR00848, EC 2.4.99.-
   CMP-N-acetylneuraminate + GT1b => CMP + GQ1balpha + H+  (cytosol)
   Genes: ST6GALNAC6
   KEGG R05951; MetaNetX MNXR104575

21. MAR00853, EC 2.4.99.8
   CMP-N-acetylneuraminate + GD1a => CMP + GT1b + H+  (cytosol)
   Genes: ST8SIA1
   KEGG R06000; MetaNetX MNXR109030

22. MAR00852, EC 2.4.99.8
   CMP-N-acetylneuraminate + GM1 => CMP + GD1b + H+  (cytosol)
   Genes: ST8SIA1
   KEGG R06005; MetaNetX MNXR109024

23. MAR00850, EC 3.2.1.18
   GM2 + H2O => GA2 + N-acetylneuraminate  (cytosol)
   Genes: NEU2 or NEU3 or NEU4 or NEU1
   KEGG R06012; MetaNetX MNXR109013 Closed in the default model.

24. MAR00821, EC 3.2.1.52
   GA2 + H2O => LacCer pool + N-acetylgalactosamine  (cytosol)
   Genes: HEXB or HEXD or HEXA
   KEGG R06001; MetaNetX MNXR108207

25. MAR00849, EC 2.4.99.9
   CMP-N-acetylneuraminate + GA2 => CMP + GM2 + H+  (cytosol)
   Genes: ST6GALNAC2 or ST3GAL5
   KEGG R06007; MetaNetX MNXR109009 Closed in the default model.

26. MAR00851, EC 2.4.99.8
   CMP-N-acetylneuraminate + GM2 => CMP + GD2 + H+  (cytosol)
   Genes: ST8SIA1
   KEGG R06009; MetaNetX MNXR109011

27. MAR00843, EC 2.4.1.62
   GD2 + UDP-galactose => GD1b + H+ + UDP  (cytosol)
   Genes: B3GALT4
   KEGG R05948; MetaNetX MNXR96162

28. MAR00841, EC 2.4.99.8
   CMP-N-acetylneuraminate + GM3 => CMP + GD3 + H+  (cytosol)
   Genes: ST8SIA1
   KEGG R05940; MetaNetX MNXR108981

29. MAR00842, EC 2.4.1.92
   GD3 + UDP-N-acetyl-D-galactosamine => GD2 + H+ + UDP  (cytosol)
   Genes: B4GALNT1
   KEGG R05946; MetaNetX MNXR99981 Closed in the default model.

30. MAR00855, EC 2.4.99.8, 2.4.99.-
   CMP-N-acetylneuraminate + GD3 => CMP + GT3 + H+  (cytosol)
   Genes: ST8SIA5 or ST8SIA1
   KEGG R05947; MetaNetX MNXR109961

31. MAR00819, EC 3.2.1.23
   GA1 + H2O => GA2 + galactose  (cytosol)
   Genes: LCT and GLB1L and GLB1 and TMPPE
   KEGG R05994; MetaNetX MNXR109324

32. MAR00820, EC 2.4.99.9
   CMP-N-acetylneuraminate + GA1 => CMP + GM1 + H+  (cytosol)
   Genes: ST3GAL5
   KEGG R06003; MetaNetX MNXR109022

Genes: B4GALNT1, B3GALT4, ST3GAL1, ST3GAL4, ST3GAL2, LCT, GLB1L, GLB1, TMPPE, ST3GAL5, HEXB, HEXD, HEXA, ST8SIA5, ST6GALNAC5, ST6GALNAC4, ST6GALNAC6, ST6GALNAC3, NEU2, NEU3, NEU4, NEU1, ST8SIA1, ST6GALNAC2